One subsystem of 698958.3 (emmamglass/bacterialvaginosis_interactions), a genome-scale metabolic model of Gardnerella pickettii 00703Bmash: 3 reactions and 2 genes.
The model file names no subsystems; reactions are grouped by the subsystem or pathway that their identifiers have in BiGG, VMH, KEGG or MetaCyc, so a group may be only a fragment of its pathway.
Identifiers like gvh:HMPREF9231_0704 are KEGG genes, often of other species, which seem to stand in for this genome's matching genes.

reaction | equation | compartment | EC | gene rule | PMID
O-Phospho-4-hydroxy-L-threonine phospho-lyase (adding water) | 4-(Phosphonooxy)-threonine + H2O => 4-Hydroxy-L-threonine + Phosphate | cytosol | 4.2.3.1 | gvh:HMPREF9231_0704 | -
PYRIDOXINE-4-DEHYDROGENASE-RXN | Pyridoxol + NADP <=> Pyridoxal + NADPH + H+ | cytosol | 1.1.1.65 | gvg:HMPREF0421_20336 | -
ATP:pyridoxal 5'-phosphotransferase | ATP + Pyridoxal <=> ADP + Pyridoxal phosphate + H+ | cytosol | 2.7.1.35 | - | -

Subsystem: Vitamin B6 metabolism